One subsystem of KBase model GCF_001267865.1, a genome-scale metabolic model of Enterococcus durans: 9 reactions and 1 gene.
The model file names no subsystems; reactions are grouped by the subsystem or pathway that their identifiers have in BiGG, VMH, KEGG or MetaCyc, so a group may be only a fragment of its pathway.

reaction | equation | compartment | EC | gene rule | PMID
GTP 7,8-8,9-dihydrolase (diphosphate-forming) | 3 H2O + GTP → PPi + Formate + 3 H+ + 2,5-Diamino-6-(5'-phosphoribosylamino)-4-pyrimidineone | cytosol | 3.5.4.25 | - | -
2,5-Diamino-6-hydroxy-4-(5-phosphoribosylamino)-pyrimidine 2-aminohydrolase | H2O + H+ + 2,5-Diamino-6-(5'-phosphoribosylamino)-4-pyrimidineone → NH3 + 5-Amino-6--5-phosphoribosylaminouracil | cytosol | 3.5.4.26 | - | -
5-amino-6-(5-phosphoribitylamino)uracil:NADP+ 1'-oxidoreductase | NADPH + H+ + 5-Amino-6--5-phosphoribosylaminouracil → NADP + 5-Amino-6--5-phosphoribitylaminouracil | cytosol | 1.1.1.193 | - | -
pyrimidine phosphatase | H2O + 5-Amino-6--5-phosphoribitylaminouracil → Phosphate + 4--1-D-Ribitylamino-5-aminouracil | cytosol | 3.1.3.-, 3.1.3.104 | - | -
5-amino-6-(D-ribitylamino)uracil butanedionetransferase | 4--1-D-Ribitylamino-5-aminouracil + 3-4-dihydroxy-2-butanone4-phosphate → 2 H2O + Phosphate + H+ + 6-7-Dimethyl-8--1-D-ribityllumazine | cytosol | 2.5.1.78 | - | -
6,7-Dimethyl-8-(1-D-ribityl)lumazine:6,7-dimethyl-8-(1-D-ribityl)lumazine 2,3-butanediyltransferase | H+ + 2 6-7-Dimethyl-8--1-D-ribityllumazine → Riboflavin + 4--1-D-Ribitylamino-5-aminouracil | cytosol | 2.5.1.9 | - | -
ATP:riboflavin 5'-phosphotransferase | ATP + Riboflavin ⇌ ADP + FMN + H+ | cytosol | 2.7.1.26 | LIU_RS09720 | -
ATP:FMN adenylyltransferase | ATP + FMN → PPi + FAD | cytosol | 2.7.7.2 | LIU_RS09720 | -
D-ribulose 5-phosphate formate-lyase (L-3,4-dihydroxybutan-2-one 4-phosphate-forming) | D-Ribulose5-phosphate → Formate + H+ + 3-4-dihydroxy-2-butanone4-phosphate | cytosol | 4.1.99.12 | - | -

Subsystem: Riboflavin metabolism